N-glycan degradation in Salmonella enterica subsp enterica serovar Typhimurium str STm11
Subsystem of AGORA2 Salmonella enterica subsp enterica serovar Typhimurium str STm11, a genome-scale metabolic model of Salmonella enterica subsp enterica serovar Typhimurium str STm11, version 2.01. It holds 7 reactions and 8 genes.

1. alpha-L-fucoside fucohydrolase (AFFH)
   alpha-L-Fucoside + H2O ⇌ L-fucose + alcohol  (cytosol)
   Genes: WP_000024779.1

2. CMP-N-acetylneuraminate:alpha-N-acetylneuraminyl-2,3-beta-D-galactoside alpha-2,8-N-acetylneuraminyltransferase (ANANBGANANT)
   CMP-N-acetyl-beta-neuraminate(2-) + alpha-N-acetylneuraminosyl-(2->3)-beta-D-galactosyl-(1->4)-beta-D-glucosylceramide(1-) ⇌ CMP + GD3 + H+  (cytosol)
   Genes: WP_000348074.1 or B579_RS44605

3. CMP-N-acetylneuraminate:alpha-N-acetylneuraminyl-2,3-beta-D-galactoside alpha-2,8-N-acetylneuraminyltransferase (ANANGAANT)
   alpha-N-Acetylneuraminyl-2,3-beta-D-galactosyl-R + CMP-N-acetyl-beta-neuraminate(2-) ⇌ alpha-N-Acetylneuraminyl-2,8-alpha-N-acetylneuraminyl-2,3-beta-D- galactosyl-R + CMP + H+  (cytosol)
   Genes: B579_RS44605 or WP_000348074.1

4. Acylneuraminyl hydrolase (ANH)
   N-acetylneuraminate + GT1b ⇌ GQ1 + H2O  (cytosol)
   Genes: WP_000871560.1 or B579_RS37915

5. Acylneuraminyl hydrolase (ANMNLH)
   N-acetylneuraminate + D-galactosyl-N-acylsphingosine + H+ ⇌ N-Acetylneuraminyl-Galactosylceramide + H2O  (cytosol)
   Genes: WP_000871560.1 or B579_RS37915

6. Dolichyl-beta-D-mannosyl-phosphate dolichylphosphohydrolase (DCLMPDOH)
   Dolichyl phosphate D-mannose, human liver homolog + 10 H2O ⇌ dolichyl phosphate(2-) + 10 H+ + 10 D-Mannose  (cytosol)
   Genes: WP_000595626.1

7. UDP-alpha-D-galactose:D-galactosyl-(1->4)-beta-D-glucosyl-R 3-beta-galactosyltransferase (GALGGT)
   D-Galactosyl-1,4-beta-D-glucosyl-R + UDP-D-galactose(2-) ⇌ D-Galactosyl-1,3-beta-D-galactosyl-1,4-beta-D-glucosyl-R + H+ + UDP  (cytosol)
   Genes: WP_000741212.1 or B579_RS34880